EMBL GEMs Clostridium aceticum DSM 1496: genome-scale metabolic model of Clostridium aceticum DSM 1496
Built automatically with CarveMe from the RefSeq genome (Machado et al. 2018, PMID 30192979).

The model has 1399 reactions, 1031 metabolites and 748 genes. Metabolites by compartment: cytosol 754, extracellular space 142, periplasm 135.
The model file names no subsystems; reactions are grouped by the subsystem or pathway that their identifiers have in BiGG, VMH, KEGG or MetaCyc, so a group may be only a fragment of its pathway.

Subsystems (reactions, genes):
- Exchange and demand reactions: 146, 0
- Cofactor and Prosthetic Group Biosynthesis: 108, 91
- Cell Envelope Biosynthesis: 99, 40
- Alternate Carbon Metabolism: 96, 69
- Glycerophospholipid metabolism: 96, 12
- Transport, Inner Membrane: 90, 44
- Nucleotide Salvage Pathway: 85, 48
- Transport: 68, 93
- Transport, Outer Membrane Porin: 59, 2
- Transport, extracellular: 30, 22
- Arginine and proline metabolism: 29, 28
- Membrane Lipid Metabolism: 29, 12
- Purine and Pyrimidine Biosynthesis: 23, 27
- Tyrosine, Tryptophan, and Phenylalanine Metabolism: 23, 35
- Inorganic Ion Transport and Metabolism: 21, 10
- Glycolysis / Gluconeogenesis: 21, 28
- Reactions with no subsystem: 20, 23
- Methionine Metabolism: 18, 9
- Valine, leucine, and isoleucine metabolism: 15, 16
- Folate Metabolism: 15, 14
- Cysteine Metabolism: 14, 17
- Histidine metabolism: 14, 16
- Threonine and Lysine Metabolism: 13, 19
- Pentose phosphate pathway: 12, 11
- Pyruvate metabolism: 11, 16
- Amino acids and related molecules: 11, 8
- Murein Recycling: 9, 7
- Glycine and Serine Metabolism: 9, 14
- Transport, Outer Membrane: 8, 2
- Alanine and Aspartate Metabolism: 8, 14
- Murein Biosynthesis: 8, 3
- Citric Acid Cycle: 7, 8
- Energy Metabolism: 7, 16
- Vitamins and Cofactor Biosynthesis: 6, 4
- Carbohydrates and related molecules: 6, 3
- NAD Metabolism: 6, 5
- Aromatic Compounds Degradation, B Ketoadipate pathway: 5, 2
- Nitrogen metabolism: 5, 3
- Oxidative Phosphorylation: 5, 3
- Tyrosine metabolism: 4, 1
- Nucleotide Metabolism: 4, 4
- Sulfur metabolism: 4, 0
- Aromatic Compound degradation: 4, 0
- Butanoate metabolism: 4, 6
- Wood Ljungadhl Pathway: 4, 4
- Glutamate metabolism: 4, 7
- Methylglyoxal Metabolism: 4, 5
- Anaplerotic Reactions: 4, 5
- Lipopolysaccharide Biosynthesis / Recycling: 4, 0
- 4 hydroxyphenylacetate catabolism: 3, 1
- Riboflavin metabolism: 3, 3
- Lysine biosynthesis: 3, 2
- TCA cycle: 3, 2
- Pyrimidine metabolism: 3, 3
- Pyrimidine catabolism: 3, 1
- Valine, leucine and isoleucine degradation: 3, 1
- Fatty Acid Metabolism: 3, 0
- Putative Transporters: 3, 0
- Central Metabolism: 3, 2
- Amino Acid Metabolism: 3, 3
- PHAs Metabolism: 2, 0
- Propanoate metabolism: 2, 2
- Nucleotides: 2, 3
- Glycerolipid metabolism: 2, 2
- 1 2 Propanediol Catabolism: 2, 0
- Tryptophan metabolism: 2, 5
- Alternate Carbon and Nitrogen source, Amines and Polyamines Metabolism: 2, 1
- Cellulose Metabolism: 2, 1
- cyanophycin metabolism: 2, 2
- Secondary transporters: 2, 3
- Folate biosynthesis: 2, 2
- Galactose metabolism: 2, 0
- Nitrite metabolism: 2, 3
- Fructose and mannose metabolism: 2, 2
- Biomass and maintenance functions: 2, 3
- Pentose and glucuronate interconversions: 2, 0
- Glycogen and sucrose metabolism: 2, 0
- Benzoate degradation: 1, 1
- Urea cycle and metabolism of amino groups: 1, 0
- Aminosugars metabolism: 1, 0
- Lipids: 1, 0
- Alternate Carbon, Butanediol Metabolism: 1, 4
- Thiamine metabolism: 1, 2
- IMP Biosynthesis: 1, 2
- Stickland Reaction: 1, 0
- Purine metabolism: 1, 0
- Phenylalanine, tyrosine and tryptophan biosynthesis: 1, 2
- Other Amino Acid Metabolism: 1, 1
- Other function: 1, 1
- Methane metabolism: 1, 2
- Glycine, serine and threonine metabolism: 1, 4
- One carbon pool by folate: 1, 1
- Glyoxylate Metabolism: 1, 0
- Glyoxylate and dicarboxylate metabolism: 1, 2
- Citrate cycle (TCA cycle): 1, 1
- Channel-type facilitator: 1, 5
- Starch and sucrose metabolism: 1, 1
- Photosynthesis: 1, 1
- Nicotinate and nicotinamide metabolism: 1, 1
- Nitrate Reduction Pathway: 1, 3
- Photorespiration/Glyoxylate Degredation: 1, 1
- Respiration: 1, 1
- Nucleotides and nucleic acids: 1, 1
- Redox Metabolism: 1, 1
- Vitamin B6 metabolism: 1, 1
- Raffinose Metabolism: 1, 1
- Alanine, aspartate and glutamate metabolism: 1, 1
- SUCC transport: 1, 1
- Lipopolysaccharide biosynthesis: 1, 1
- Cofactor and Prosthetic Group Metabolism: 1, 2
- ATP-driven transport: 1, 5
- Glycine, serine, alanine, and threonine metabolism: 1, 3
- Aminosugar metabolism: 1, 2
- Aromatic Compounds Degradation, Toluene Pathway: 1, 0

Biomass reaction Biomass reaction: 0.000215957 10-Formyltetrahydrofolate + 0.497466 L-Alanine + 0.000215957 S-Adenosyl-L-methionine + 0.286451 L-Arginine + 0.233442 L-Asparagine + 0.233442 L-Aspartate + 52.4155 ATP + 0.00504062 Calcium + 0.00504062 Chloride + 0.000557809 Coenzyme A + 9.68419e-05 Co2+ + 0.129292 CTP + 0.000686609 Cu2+ + 0.0886878 L-Cysteine + 0.0253397 DATP + 0.0261638 DCTP + 0.0261638 DGTP + 0.0253397 DTTP + 0.000215957 Flavin adenine dinucleotide oxidized + 0.00650293 Fe2+ + 0.00756142 Fe3+ + 0.254849 L-Glutamine + 0.254849 L-Glutamate + 0.59329 Glycine + 0.208303 GTP + 47.0666 H2O + 0.0917461 L-Histidine + 0.281354 L-Isoleucine + 0.189029 Potassium + 0.436303 L-Leucine + 0.332324 L-Lysine + 0.148832 L-Methionine + 0.00840103 Magnesium + 0.000215957 5,10-Methylenetetrahydrofolate + 0.000669178 Mn2+ + 9.68419e-05 Menaquinol 8 + 0.00177318 Nicotinamide adenine dinucleotide + 0.000432883 Nicotinamide adenine dinucleotide phosphate + 0.179414 L-Phenylalanine + 0.214074 L-Proline + 0.000215957 Pyridoxal 5'-phosphate + 0.000215957 Riboflavin + 0.208977 L-Serine + 0.004201 Sulfate + 0.000215957 5,6,7,8-Tetrahydrofolate + 0.000215957 Thiamine diphosphate + 0.245675 L-Threonine + 0.0550478 L-Tryptophan + 0.133541 L-Tyrosine + 0.0968419 Undecaprenyl-diphospho-N-acetylmuramoyl-(N-acetylglucosamine)-L-ala-D-glu-meso-2,6-diaminopimeloyl-D-ala-D-ala + 0.139553 UTP + 0.409798 L-Valine + 0.000330231 Zinc => 52.2462 ADP + 52.2462 H+ + 52.242 Phosphate + 0.749462 Diphosphate